A KEGG organism pathway
Organism: Cutibacterium acnes C1 (Prokaryotes > Bacteria > Actinomycetota > Cutibacterium)
Projected from a reference pathway through KEGG orthologs, so not all of it need apply to this organism.

## Reaction sequence 1
1) 3-Phospho-D-glycerate => 3-Phosphonooxypyruvate. 3-Phospho-D-glycerate + NAD+ <=> 3-Phosphonooxypyruvate + NADH + H+ (R01513, EC 1.1.1.95). Catalysed by D-3-phosphoglycerate dehydrogenase / 2-oxoglutarate reductase: PAC1_06640.
2) 3-Phosphonooxypyruvate => O-Phospho-L-serine. O-Phospho-L-serine + 2-Oxoglutarate <=> 3-Phosphonooxypyruvate + L-Glutamate (R04173, EC 2.6.1.52). Catalysed by phosphoserine aminotransferase: PAC1_02480.
3) O-Phospho-L-serine => L-Serine. O-Phospho-L-serine + H2O <=> L-Serine + Orthophosphate (R00582, EC 3.1.3.3). Catalysed by phosphoserine phosphatase: PAC1_10460.

## Reaction sequence 2 (genes listed for only part of it)
1) D-Ribulose 5-phosphate + Formaldehyde => D-arabino-Hex-3-ulose 6-phosphate. Reaction R05338. No gene is listed for this step.
2) D-arabino-Hex-3-ulose 6-phosphate => D-Fructose 6-phosphate. Reaction R05339. No gene is listed for this step.
3) D-Fructose 6-phosphate => D-Fructose 1,6-bisphosphate. ATP + D-Fructose 6-phosphate <=> ADP + D-Fructose 1,6-bisphosphate (R00756, EC 2.7.1.11). Catalysed by 6-phosphofructokinase 1: PAC1_11555; 6-phosphofructokinase 2: PAC1_00775; ATP-dependent phosphofructokinase / diphosphate-dependent phosphofructokinase: PAC1_00465.
4) D-Fructose 1,6-bisphosphate <=> D-Glyceraldehyde 3-phosphate. D-Fructose 1,6-bisphosphate <=> Glycerone phosphate + D-Glyceraldehyde 3-phosphate (R01068, EC 4.1.2.13). Catalysed by fructose-bisphosphate aldolase, class I: PAC1_10325; fructose-bisphosphate aldolase, class II: PAC1_10265.

## Further reactions
Glycine => L-Serine. 5,10-Methylenetetrahydrofolate + Glycine + H2O <=> Tetrahydrofolate + L-Serine (R00945, EC 2.1.2.1). Catalysed by glycine hydroxymethyltransferase: PAC1_01890.
2-Phospho-D-glycerate <=> Phosphoenolpyruvate. 2-Phospho-D-glycerate <=> Phosphoenolpyruvate + H2O (R00658, EC 4.2.1.11). Catalysed by enolase 1/2/3: eno (PAC1_02825).
Oxaloacetate => (S)-Malate. (S)-Malate + NAD+ <=> Oxaloacetate + NADH + H+ (R00342, EC 1.1.1.37). Catalysed by malate dehydrogenase: PAC1_08950.
Acetate <=> Acetyl-CoA. ATP + Acetate + CoA <=> AMP + Diphosphate + Acetyl-CoA (R00235, EC 6.2.1.1). Catalysed by acetyl-CoA synthetase: PAC1_04810.
(2R)-3-Sulfolactate => 3-Sulfopyruvate. (2R)-3-Sulfolactate + NAD+ <=> 3-Sulfopyruvate + NADH + H+ (R07136, EC 1.1.1.37). Catalysed by malate dehydrogenase: PAC1_08950.
L-Serine => 5,10-Methylenetetrahydromethanopterin. L-Serine + 5,6,7,8-Tetrahydromethanopterin <=> 5,10-Methylenetetrahydromethanopterin + Glycine + H2O (R09099, EC 2.1.2.1). Catalysed by glycine hydroxymethyltransferase: PAC1_01890.
2-Phospho-D-glycerate <=> 3-Phospho-D-glycerate (R01518, EC 5.4.2.11). Catalysed by 2,3-bisphosphoglycerate-dependent phosphoglycerate mutase: PAC1_01865, PAC1_04340.

Name of this pathway: Methane metabolism - Cutibacterium acnes C1
KEGG pathway pacc00680
Class: Metabolism > Energy metabolism

Methane is metabolized principally by methanotrophs and methanogens in the global carbon cycle. Methanotrophs consume methane as the only source of carbon, while methanogens produce methane as a metabolic byproduct. Methylotrophs, which are microorganisms that can obtain energy for growth by oxidizing one-carbon compounds, such as methanol and methane, are situated between methanotrophs and methanogens. Methanogens can obtain energy for growth by converting a limited number of substrates to methane under anaerobic conditions. Three types of methanogenic pathways are known: CO2 to methane, methanol to methane, and acetate to methane. Methanogens use 2-mercaptoethanesulfonate (CoM; coenzyme M) as the terminal methyl carrier in methanogenesis and have four enzymes for CoM biosynthesis. Coenzyme B-Coenzyme M heterodisulfide reductase (Hdr), requiring for the final reaction steps of methanogenic pathway, is divided into two types: cytoplasmic HdrABC in most methanogens and membrane-bound HdrED in Methanosarcina species. In methanotrophs and methyltrophs methane is oxidized to form formaldehyde, which is at the diverging point for further oxidation to CO2 for energy source and assimilation for biosynthesis. There are three pathways that convert formaldehyde to C2 or C3 compounds: serine pathway, ribulose monophosphate pathway, and xylulose monophosphate pathway. The first two pathways are found in prokaryotes and the third is found in yeast. As a special case of methylotrophs, various amines can be used as carbon sources in trimethylamine metabolism.

## Modules complete in this genome
Serine biosynthesis, glycerate-3P => serine (M00020)
